Drug metabolism - other enzymes in Drosophila melanogaster
Subsystem of Path2Models BMID000000141998, a genome-scale metabolic model of Drosophila melanogaster. It holds 16 reactions and 47 genes.
The model assigns no subsystems; reactions are grouped by the KEGG pathway of their KEGG reaction, so a group may be only a fragment of its pathway. Arrows are two-way because the pipeline did not curate directions.

1. inosine triphosphate pyrophosphatase (MNXR60707_i), EC 3.6.1.19
   H2O + 6-Thioinosine-5'-triphosphate <=> H(+) + diphosphate(3-) + 6-Thioinosine 5'-monophosphate  (intracellular)
   Genes: CG8891 [Dmel_CG8891]

2. 6-thioinosine 5'-monophosphate:NAD+ oxidoreductase (MNXR45966_i), EC 1.1.1.205
   H2O + NAD(+) + 6-Thioinosine 5'-monophosphate <=> H(+) + NADH(2-) + 6-Thioxanthine 5'-monophosphate  (intracellular)
   Genes: ras [Dmel_CG1799]

3. 6-thioxanthine 5'-monophosphate:L-glutamine amido-ligase (AMP-forming) (MNXR60708_i), EC 6.3.5.2
   H2O + ATP + L-glutamine zwitterion + 6-Thioxanthine 5'-monophosphate <=> 2 H(+) + diphosphate(3-) + AMP + L-glutamate + 6-Thioguanosine monophosphate  (intracellular)
   Genes: bur [Dmel_CG9242]

4. 5-fluorouridine monophosphate:diphosphate phospho-alpha-D-ribosyl-transferase (MNXR57921_i), EC 2.4.2.10, 2.4.2.9
   5-phosphoribosyl diphosphate + 5-FU <=> diphosphate(3-) + 5-Fluorouridine monophosphate  (intracellular)
   Genes: r-l [Dmel_CG3593]

5. ATP:5-fluorouridine 5'-phosphotransferase (MNXR60701_i), EC 2.7.1.48
   ATP + 5-fluorouridine <=> ADP + 5-Fluorouridine monophosphate  (intracellular)
   Genes: l(2)k01209 [Dmel_CG4798] or Uck [Dmel_CG6364]

6. 6-mercaptopurin:oxygen oxidoreductase (MNXR12879_i), EC 1.17.3.2
   2 hydrogen peroxide + 6-Thiourate <=> purine-6-thiol + 2 H2O + 2 dioxygen  (intracellular)
   Genes: ry [Dmel_CG7642]

7. 5-fluorouridine:phosphate alpha-D-ribosyltransferase (MNXR60700_i), EC 2.4.2.3
   5-fluorouridine + phosphate <=> alpha-D-ribose 1-phosphate(2-) + 5-FU  (intracellular)
   Genes: CG17224 [Dmel_CG17224] or CG3788 [Dmel_CG3788] or CG6330 [Dmel_CG6330]

8. 5,6-dihydro-5-fluorouracil:NADP+ 5-oxidoreductase (MNXR57739_i), EC 1.3.1.1, 1.3.1.2
   H(+) + NADPH + 5-FU <=> NADP(+) + 5,6-Dihydro-5-fluorouracil  (intracellular)
   Genes: su(r) [Dmel_CG2194]

9. 5,6-dihydro-5-fluorouracil amidohydrolase (MNXR45956_i), EC 3.5.2.2
   H2O + 5,6-Dihydro-5-fluorouracil <=> H(+) + 2-Fluoro-3-ureidopropionic acid  (intracellular)
   Genes: CRMP [Dmel_CG1411]

10. alpha-fluoro-beta-ureidopropionic acid amidohydrolase (MNXR60699_i), EC 3.5.1.6
   2 H(+) + H2O + 2-Fluoro-3-ureidopropionic acid <=> alpha-Fluoro-beta-alanine + CO(2) + NH4(+)  (intracellular)
   Genes: pyd3 [Dmel_CG3027]

11. capecitabine hydrolase (MNXR17922_i), EC 3.1.1.1
   H2O + capecitabine <=> pentan-1-ol + CO(2) + 5'-Deoxy-5-fluorocytidine  (intracellular)
   Genes: Est-P [Dmel_CG17148] or alpha-Est2 [Dmel_CG2505] or Nlg4 [Dmel_CG34139] or Est-6 [Dmel_CG6917]

12. 5'-deoxy-5-fluorocytidine aminohydrolase (MNXR17923_i), EC 3.5.4.5
   H(+) + H2O + 5'-Deoxy-5-fluorocytidine <=> NH4(+) + 5'-Deoxy-5-fluorouridine  (intracellular)
   Genes: CG8349 [Dmel_CG8349] or CG8353 [Dmel_CG8353] or CG8360 [Dmel_CG8360]

13. R08259 (MNXR60717_i), EC 2.4.1.17
   H(+) + UDP + SN-38G <=> SN-38 + UDP-alpha-D-glucuronate(3-)  (intracellular)
   Genes: Ugt301D1 [Dmel_CG10178] or Ugt37A1 [Dmel_CG11012] or Ugt307A1 [Dmel_CG11289] or Ugt37C2 [Dmel_CG13270] or Ugt37E1 [Dmel_CG13271] or Ugt49C1 [Dmel_CG15661] or Ugt304A1 [Dmel_CG15902] or Ugt35E1 [Dmel_CG17200] or Ugt36D1 [Dmel_CG17323] or Ugt37D1 [Dmel_CG17932] or Ugt35D1 [Dmel_CG31002] or Ugt316A1 [Dmel_CG3797] or Ugt49B1 [Dmel_CG4302] or Ugt317A1 [Dmel_CG4414] or Ugt303A1 [Dmel_CG4772] or Ugt37A2 [Dmel_CG5724] or Ugt37A3 [Dmel_CG5999] or Ugt49B2 [Dmel_CG6475] or Ugt35C1 [Dmel_CG6633] or Ugt35A1 [Dmel_CG6644] or Ugt35B1 [Dmel_CG6649] or Ugt35E2 [Dmel_CG6653] or Ugt302K1 [Dmel_CG6658] or Ugt37C1 [Dmel_CG8652] or Ugt37B1 [Dmel_CG9481]

14. SN38 glucuronide glucuronosohydrolase (MNXR17956_i), EC 3.2.1.31
   H2O + SN-38G <=> D-glucopyranuronate + SN-38  (intracellular)
   Genes: CG15117 [Dmel_CG15117] or betaGlu [Dmel_CG2135]

15. R08258 (MNXR46127_i), EC 3.1.1.1
   H2O + NPC <=> H(+) + 4-Amino-1-piperidinecarboxylic acid + SN-38  (intracellular)
   Genes: Est-P [Dmel_CG17148] or alpha-Est2 [Dmel_CG2505] or Nlg4 [Dmel_CG34139] or Est-6 [Dmel_CG6917]

16. R08255 (MNXR60714_i), EC 3.1.1.1
   H2O + Irinotecan <=> SN-38 + 1,4'-Bipiperidine-1'-carboxylic acid  (intracellular)
   Genes: Est-P [Dmel_CG17148] or alpha-Est2 [Dmel_CG2505] or Nlg4 [Dmel_CG34139] or Est-6 [Dmel_CG6917]